One subsystem of Path2Models BMID000000141598, a genome-scale metabolic model of Borrelia burgdorferi (strain ZS7): 8 reactions and 6 genes.
The model assigns no subsystems; reactions are grouped by the KEGG pathway of their KEGG reaction, so a group may be only a fragment of its pathway. Arrows are two-way because the pipeline did not curate directions.

1. D-fructose-1,6-bisphosphate D-glyceraldehyde-3-phosphate-lyase (glycerone-phosphate-forming), EC 4.1.2.13
   D-fructofuranose 1,6-bisphosphate(4-) <-> D-glyceraldehyde 3-phosphate + glycerone phosphate  (intracellular)
   Genes: BbuZS7_0451

2. D-glyceraldehyde-3-phosphate:NAD+ oxidoreductase (phosphorylating), EC 1.2.1.12, 1.2.1.13, 1.2.1.59
   H(+) + NADH(2-) + 3-phosphonato-D-glyceroyl phosphate(4-) <-> D-glyceraldehyde 3-phosphate + NAD(+) + phosphate  (intracellular)
   Genes: BbuZS7_0058

3. D-glyceraldehyde-3-phosphate aldose-ketose-isomerase, EC 5.3.1.1
   glycerone phosphate <-> D-glyceraldehyde 3-phosphate  (intracellular)
   Genes: BbuZS7_0056

4. D-glyceraldehyde-3-phosphate:NADP+ oxidoreductase (phosphorylating), EC 1.2.1.13, 1.2.1.59
   H(+) + 3-phosphonato-D-glyceroyl phosphate(4-) + NADPH <-> NADP(+) + D-glyceraldehyde 3-phosphate + phosphate  (intracellular)
   Genes: BbuZS7_0058

5. Sedoheptulose 1,7-bisphosphate D-glyceraldehyde-3-phosphate-lyase, EC 4.1.2.-, 4.1.2.13
   D-erythrose 4-phosphate(2-) + glycerone phosphate <-> sedoheptulose 1,7-bisphosphate(4-)  (intracellular)
   Genes: BbuZS7_0451

6. ATP:3-phospho-D-glycerate 1-phosphotransferase, EC 2.7.2.3
   3-phosphonato-D-glyceroyl phosphate(4-) + ADP <-> 3-phospho-D-glycerate + ATP  (intracellular)
   Genes: BbuZS7_0057

7. D-ribose-5-phosphate aldose-ketose-isomerase, EC 5.3.1.20, 5.3.1.6
   D-ribulose 5-phosphate(2-) <-> D-ribose 5-phosphate  (intracellular)
   Genes: BbuZS7_0677

8. D-Fructose-1,6-bisphosphate 1-phosphohydrolase, EC 3.1.3.11
   H2O + D-fructofuranose 1,6-bisphosphate(4-) <-> beta-D-fructofuranose 6-phosphate(2-) + phosphate  (intracellular)
   Genes: BbuZS7_0751

Genes: BbuZS7_0451, BbuZS7_0058, BbuZS7_0056, BbuZS7_0057, BbuZS7_0677, BbuZS7_0751

Subsystem: Carbon fixation in photosynthetic organisms